AGORA2 Campylobacter coli Z156: Vitamin B2 metabolism
Organism: Campylobacter coli Z156
11 reactions and 11 genes.

- D-ribulose 5-phosphate(2-) => 3,4-dihydroxy-2-butanone 4-phosphate + Formate + proton in the cytosol. 3,4-Dihydroxy-2-butanone-4-phosphate synthase (EC 4.1.99.12), encoded by 887313.3.426_6.peg.
- 4-(1-D-Ribitylamino)-5-aminouracil + 3,4-dihydroxy-2-butanone 4-phosphate => 6,7-Dimethyl-8-(1-D-ribityl)lumazine + 2 Water + hydrogenphosphate in the cytosol. riboflavin synthase (EC 2.5.1.9), encoded by 887313.3.1248_8.peg.
- 2 6,7-Dimethyl-8-(1-D-ribityl)lumazine => 4-(1-D-Ribitylamino)-5-aminouracil + Riboflavin in the cytosol. riboflavin synthase (EC 2.5.1.9), encoded by 887313.3.348_10.peg.
- ATP + Riboflavin => ADP + FMN + proton in the cytosol. Riboflavin Kinase (EC 2.7.1.26), encoded by 887313.3.409_17_19.peg.
- ATP + FMN + proton => Flavin adenine dinucleotide oxidized + Diphosphate in the cytosol. FMN Adenylyltransferase (EC 2.7.7.2), encoded by 887313.3.409_17_19.peg.
- 2,5-Diamino-6-(ribosylamino)-4-(3H)-pyrimidinone 5-phosphate + Water + proton => 5-Amino-6-(5-phosphoribosylamino)uracil + Ammonium in the cytosol. diaminohydroxyphosphoribosylaminopryrimidine deaminase (25drapp) (EC 3.5.4.26), encoded by 887313.3."1052_4.peg or 887313.3.1717_2_5".peg.
- 5-Amino-6-(5-phosphoribosylamino)uracil + proton + Nicotinamide adenine dinucleotide phosphate - reduced => 5-Amino-6-(5-phosphoribitylamino)uracil + Nicotinamide adenine dinucleotide phosphate in the cytosol. 5-amino-6-(5-phosphoribosylamino)uracil reductase (EC 1.1.1.193), encoded by 887313.3.1717_2_5.peg.
- 5-Amino-6-(5-phosphoribitylamino)uracil + Water => 4-(1-D-Ribitylamino)-5-aminouracil + hydrogenphosphate in the cytosol. pyrimidine phosphatase (EC 3.1.3.-), no gene assigned.
- GTP + 3 Water => 2,5-Diamino-6-hydroxy-4-(5-phosphoribosylamino)-pyrimidine + Formate + 2 proton + Diphosphate in the cytosol. GTP cyclohydrolase II (EC 3.5.4.25), encoded by 887313.3."1680.peg or 887313.3.426_6".peg.
- 2,5-Diamino-6-hydroxy-4-(5-phosphoribosylamino)-pyrimidine + Water + proton => 5-Amino-6-(5-phosphoribosylamino)uracil + Ammonium in the cytosol. diaminohydroxyphosphoribosylaminopyrimidine deaminase (EC 3.5.4.26), encoded by CCO99_RS00345 and CCO99_RS00345.
- ATP + GTP => AMP + Guanosine 3-diphosphate 5-triphosphate + proton in the cytosol. GTP diphosphokinase (EC 2.7.6.5), encoded by CCO99_RS04635.